Glycosaminoglycan degradation in Shewanella oneidensis (strain MR-1)
Subsystem of Path2Models BMID000000140409, a genome-scale metabolic model of Shewanella oneidensis (strain MR-1). It holds 2 reactions and 1 gene.
The model assigns no subsystems; reactions are grouped by the KEGG pathway of their KEGG reaction, so a group may be only a fragment of its pathway. Arrows are two-way because the pipeline did not curate directions.

1. R07809_c (MNXR17571_i), EC 3.2.1.52
   H2O + MNXM9280 ⇌ N-acetyl-D-galactosamine + MNXM9325  (intracellular)
   Genes: SO_3509

2. R07810_c (MNXR17572_i), EC 3.2.1.52
   H2O + MNXM7904 ⇌ N-acetyl-D-galactosamine + MNXM9325  (intracellular)
   Genes: SO_3509